One subsystem of Path2Models BMID000000142613, a genome-scale metabolic model of Bacillus subtilis subsp. subtilis str. BAB-1: 35 reactions and 51 genes.
The model assigns no subsystems; reactions are grouped by the KEGG pathway of their KEGG reaction, so a group may be only a fragment of its pathway. Arrows are two-way because the pipeline did not curate directions.

- CoA + acetoacetyl-CoA(4-) <-> 2 acetyl-CoA(4-) in the intracellular. Acetyl-CoA:acetyl-CoA C-acetyltransferase (EC 2.3.1.16, 2.3.1.9), encoded by I653_05235 or I653_11595. KEGG R00238.
- dihydrolipoylprotein + acetyl-CoA(4-) <-> CoA + [Dihydrolipoyllysine-residue acetyltransferase] S-acetyldihydrolipoyllysine in the intracellular. acetyl-CoA:enzyme N6-(dihydrolipoyl)lysine S-acetyltransferase (EC 2.3.1.12), encoded by I653_04055 or I653_07500 or I653_04045 or I653_04050 or I653_04060 or I653_07490 or I653_07495 or I653_07505 or I653_11540. KEGG R02569.
- H(+) + [Dihydrolipoyllysine-residue acetyltransferase] S-acetyldihydrolipoyllysine + Thiamine diphosphate <-> 2-Hydroxyethyl-ThPP + Enzyme N6-(lipoyl)lysine in the intracellular. R03270 (EC 1.2.4.1), encoded by I653_04045 or I653_04050 or I653_07490 or I653_07495 or I653_04055 or I653_04060 or I653_07500 or I653_07505 or I653_11540. KEGG R03270.
- H(+) + H(+) + pyruvate + Thiamine diphosphate <-> CO(2) + 2-Hydroxyethyl-ThPP in the intracellular. pyruvate:thiamin diphosphate acetaldehydetransferase (decarboxylating) (EC 1.2.4.1, 2.2.1.6, 4.1.1.1), encoded by I653_04045 or I653_04050 or I653_07490 or I653_07495 or I653_13500 or I653_13505 or I653_17580 or I653_04055 or I653_04060 or I653_07500 or I653_07505 or I653_11540. KEGG R00014.
- CO(2) + ADP + phosphoenolpyruvate <-> ATP + oxaloacetate in the intracellular. ATP:oxaloacetate carboxy-lyase (transphosphorylating;phosphoenolpyruvate-forming) (EC 4.1.1.49), encoded by I653_14645. KEGG R00341.
- H(+) + NADH(2-) + oxaloacetate <-> NAD(+) + (S)-malate in the intracellular. (S)-malate:NAD+ oxidoreductase (EC 1.1.1.299, 1.1.1.37, 1.1.1.38), encoded by I653_13910. KEGG R00342.
- H2O + fumarate(2-) <-> (S)-malate in the intracellular. (S)-malate hydro-lyase (fumarate-forming) (EC 4.2.1.2), encoded by I653_15965. KEGG R01082.
- NAD(+) + (S)-malate <-> NADH(2-) + CO(2) + pyruvate in the intracellular. (S)-malate:NAD+ oxidoreductase (decarboxylating) (EC 1.1.1.38, 1.1.1.39, 1.1.1.40, 4.1.1.3), encoded by I653_11265 or I653_13960 or I653_14305 or I653_18125. KEGG R00214.
- H(+) + pyruvate + dioxygen + phosphate <-> CO(2) + hydrogen peroxide + acetyl phosphate(2-) in the intracellular. Pyruvate:oxygen 2-oxidoreductase (phosphorylating) (EC 1.2.3.3), encoded by I653_02215. KEGG R00207.
- CoA + acetyl phosphate(2-) <-> acetyl-CoA(4-) + phosphate in the intracellular. acetyl-CoA:phosphate acetyltransferase (EC 2.3.1.8), encoded by I653_18475. KEGG R00230.
- H2O + acetyl-CoA(4-) + 3-methyl-2-oxobutanoate <-> H(+) + CoA + (2S)-2-isopropylmalate(2-) in the intracellular. acetyl-CoA:3-methyl-2-oxobutanoate C-acetyltransferase (thioester-hydrolysing, carboxymethyl-forming) (EC 2.3.3.13, 4.1.3.12), encoded by I653_13490. KEGG R01213.
- H(+) + AMP + acetyl-CoA(4-) <-> CoA + acetyl AMP in the intracellular. acetyl adenylate:CoA acetyltransferase (EC 6.2.1.1), encoded by I653_14145 or I653_14210. KEGG R00236.
- H(+) + acetate + ATP <-> diphosphate(3-) + acetyl AMP in the intracellular. ATP:acetate adenylyltransferase (EC 6.2.1.1), encoded by I653_14145 or I653_14210. KEGG R00316.
- acetyl phosphate(2-) + phosphate <-> diphosphate(3-) + acetate in the intracellular. diphosphate:acetate phosphotransferase (EC 2.7.2.12), encoded by I653_14095. KEGG R00320.
- acetyl phosphate(2-) + ADP <-> acetate + ATP in the intracellular. ATP:acetate phosphotransferase (EC 2.7.2.1, 2.7.2.15), encoded by I653_14095. KEGG R00315.
- H2O + acetyl phosphate(2-) <-> H(+) + acetate + phosphate in the intracellular. Acetyl phosphate phosphohydrolase (EC 3.6.1.7), encoded by I653_03835. KEGG R00317.
- CoA + acetate + ATP <-> acetyl-CoA(4-) + ADP + phosphate in the intracellular. Acetate:CoA ligase (ADP-forming) (EC 6.2.1.13), encoded by I653_14145 or I653_14210. KEGG R00229.
- H(+) + malonyl-CoA(5-) + ADP + phosphate <-> acetyl-CoA(4-) + ATP + bicarbonate in the intracellular. Acetyl-CoA:carbon-dioxide ligase (ADP-forming) (EC 6.4.1.2), encoded by I653_09475 or I653_09480 or I653_11690 or I653_11695 or I653_13950 or I653_13955. KEGG R00742.
- pyruvate + ATP + bicarbonate <-> H(+) + oxaloacetate + ADP + phosphate in the intracellular. Pyruvate:carbon-dioxide ligase (ADP-forming) (EC 6.4.1.1), encoded by I653_07635. KEGG R00344.
- pyruvate + (S)-malate <-> (S)-lactate + oxaloacetate in the intracellular. (S)-Lactate:oxaloacetate oxidoreductase (EC 1.1.99.7), encoded by I653_01505. KEGG R01447.
- H(+) + NADH(2-) + pyruvate <-> (S)-lactate + NAD(+) in the intracellular. (S)-Lactate:NAD+ oxidoreductase (EC 1.1.1.27), encoded by I653_01505. KEGG R00703.
- 2 H(+) + pyruvate + 2 ferrocytochrome c <-> (S)-lactate + 2 ferricytochrome c in the intracellular. (S)-Lactate:ferricytochrome-c 2-oxidoreductase (EC 1.1.2.3), encoded by I653_01505. KEGG R00196.
- H(+) + NADH(2-) + Enzyme N6-(lipoyl)lysine <-> dihydrolipoylprotein + NAD(+) in the intracellular. enzyme N6-(dihydrolipoyl)lysine:NAD+ oxidoreductase (EC 1.8.1.4), encoded by I653_04060 or I653_07505 or I653_11540 or I653_10020 or I653_10025 or I653_11525 or I653_11530 or I653_11535 or I653_04045 or I653_04050 or I653_04055 or I653_07490 or I653_07495 or I653_07500. KEGG R07618.
- H(+) + oxaloacetate + phosphate <-> CO(2) + H2O + phosphoenolpyruvate in the intracellular. phosphate:oxaloacetate carboxy-lyase (adding phosphate;phosphoenolpyruvate-forming) (EC 4.1.1.31), encoded by I653_14645. KEGG R00345.
- H(+) + CO(2) + reduced ferredoxin + acetyl-CoA(4-) <-> CoA + oxidized ferredoxin + pyruvate in the intracellular. pyruvate:ferredoxin 2-oxidoreductase (CoA-acetylating) (EC 1.2.7.-, 1.2.7.1), encoded by I653_04045 or I653_04050 or I653_04055 or I653_04060 or I653_07490 or I653_07495 or I653_07500 or I653_07505 or I653_11540. KEGG R01196.
- pyruvate + ATP <-> H(+) + ADP + phosphoenolpyruvate in the intracellular. ATP:pyruvate 2-O-phosphotransferase (EC 2.7.1.40), encoded by I653_13940 or I653_10850 or I653_09800 or I653_17125. KEGG R00200.
- H2O + pyruvate + ATP <-> 2 H(+) + AMP + phosphoenolpyruvate + phosphate in the intracellular. ATP:pyruvate,water phosphotransferase (EC 2.7.9.2), encoded by I653_09800 or I653_17125 or I653_13940. KEGG R00199.
- pyruvate + ribonucleoside triphosphate <-> ribonucleoside diphosphate + phosphoenolpyruvate in the intracellular. NTP:pyruvate O2-phosphotransferase (EC 2.7.1.40), encoded by I653_13940 or I653_09800 or I653_17125. KEGG R02320.
- H(+) + oxaloacetate + GTP <-> CO(2) + GDP(2-) + phosphoenolpyruvate in the intracellular. GTP:oxaloacetate carboxy-lyase (adding GTP;phosphoenolpyruvate-forming) (EC 4.1.1.32), encoded by I653_14645. KEGG R00431.
- H(+) + CO(2) + phosphoenolpyruvate + IDP <-> ITP(3-) + oxaloacetate in the intracellular. ITP:oxaloacetate carboxy-lyase (adding ITP; phosphoenolpyruvate-forming) (EC 4.1.1.32, 4.1.1.49), encoded by I653_14645. KEGG R00726.
- H(+) + oxaloacetate <-> CO(2) + pyruvate in the intracellular. oxaloacetate carboxy-lyase (pyruvate-forming) (EC 1.1.1.38, 1.1.1.40, 4.1.1.-, 4.1.1.3), encoded by I653_07635. KEGG R00217, R00219.
- CoA + pyruvate <-> acetyl-CoA(4-) + formate in the intracellular. Acetyl-CoA:formate C-acetyltransferase (EC 1.97.1.4, 2.3.1.54), encoded by I653_04045 or I653_04050 or I653_04055 or I653_04060 or I653_07490 or I653_07495 or I653_07500 or I653_07505 or I653_11540. KEGG R00212.
- H(+) + oxaloacetate + NADPH <-> NADP(+) + (S)-malate in the intracellular. (S)-malate:NADP+ oxidoreductase (EC 1.1.1.299, 1.1.1.82), encoded by I653_13910. KEGG R00343.
- methylglyoxal + glutathione <-> (R)-S-lactoylglutathionate(1-) in the intracellular. (R)-S-Lactoylglutathione methylglyoxal-lyase (isomerizing) (EC 4.4.1.5), encoded by I653_13705 or I653_18825 or I653_20105. KEGG R02530.
- succinate(2-) + Ubiquinone <-> Ubiquinol + fumarate(2-) in the intracellular. Succinate:ubiquinone oxidoreductase (EC 1.3.5.1), encoded by I653_13565 or I653_13570 or I653_13575. KEGG R02164.

Subsystem: Pyruvate metabolism